Fructose and mannose metabolism in Mycoplasmoides genitalium
Subsystem of Mycoplasma genitalium G-37 (ModelSEED/ProjectNotebooks), a genome-scale metabolic model of Mycoplasmoides genitalium. It holds 3 reactions and 3 genes.
The model file names no subsystems; reactions are grouped by the subsystem or pathway that their identifiers have in BiGG, VMH, KEGG or MetaCyc, so a group may be only a fragment of its pathway.

- D-fructose-1-phosphate + ATP ⇌ D-fructose-1,6-bisphosphate + ADP in the cytosol. ATP:D-fructose-1-phosphate 6-phosphotransferase (EC 2.7.1.56), encoded by peg_65.
- D-mannose-6-phosphate ⇌ D-Mannose1-phosphate in the cytosol. D-Mannose 6-phosphate 1,6-phosphomutase (EC 5.4.2.8), encoded by peg_53.
- D-fructose-1-phosphate ⇌ D-Glyceraldehyde + Glycerone-phosphate in the cytosol. D-Fructose 1-phosphate D-glyceraldehyde-3-phosphate-lyase (EC 4.1.2.13), encoded by peg_23.